KBase model GCF_000143145.1: Vitamin B6 metabolism
Organism: Hyphomicrobium denitrificans ATCC 51888
11 reactions and 9 genes.
The model file names no subsystems; reactions are grouped by the subsystem or pathway that their identifiers have in BiGG, VMH, KEGG or MetaCyc, so a group may be only a fragment of its pathway.

- 1-deoxy-D-xylulose5-phosphate + 3-Amino-2-oxopropyl phosphate → 2 H2O + Phosphate + H+ + Pyridoxine phosphate in the cytosol. pyridoxine 5'-phosphate synthase (EC 2.6.99.2), encoded by HDEN_RS11065.
- ATP + Pyridoxol ⇌ ADP + H+ + Pyridoxine phosphate in the cytosol. ATP:pyridoxine 5'-phosphotransferase (EC 2.7.1.-, 2.7.1.35), encoded by HDEN_RS16040.
- O2 + Pyridoxine phosphate → Pyridoxal phosphate + H2O2 in the cytosol. Pyridoxine 5-phosphate:oxygen oxidoreductase (deaminating) (EC 1.4.3.5), encoded by HDEN_RS09305 and HDEN_RS15695.
- ATP + Pyridoxal ⇌ ADP + Pyridoxal phosphate + H+ in the cytosol. ATP:pyridoxal 5'-phosphotransferase (EC 2.7.1.35), encoded by HDEN_RS16040.
- H2O + NAD + D-Erythrose4-phosphate → NADH + 2 H+ + 4-Phosphoerythronate in the cytosol. D-erythrose 4-phosphate:NAD+ oxidoreductase (EC 1.2.1.72), encoded by HDEN_RS12070.
- NAD + 4-(Phosphonooxy)-threonine ⇌ NADH + H+ + 2-Amino-3-oxo-4-phosphonooxybutyrate in the cytosol. NAD-dependent threonine 4-phosphate dehydrogenase (EC 1.1.1.262), encoded by HDEN_RS08375.
- H2O + 4-(Phosphonooxy)-threonine → Phosphate + 4-Hydroxy-L-threonine in the cytosol. O-Phospho-4-hydroxy-L-threonine phospho-lyase (adding water) (EC 4.2.3.1), encoded by HDEN_RS14345.
- ATP + PM ⇌ ADP + H+ + Pyridoxamine phosphate in the cytosol. ATP:pyridoxal 5'-phosphotransferase (EC 2.7.1.35), encoded by HDEN_RS16040.
- H2O + O2 + Pyridoxamine phosphate → NH3 + Pyridoxal phosphate + H2O2 in the cytosol. Pyridoxamine-5'-phosphate:oxygen oxidoreductase (deaminating) (EC 1.4.3.5), encoded by HDEN_RS09305 and HDEN_RS15695.
- 2-Oxoglutarate + 4-(Phosphonooxy)-threonine ⇌ L-Glutamate + 2-Oxo-3-hydroxy-4-phosphobutanoate in the cytosol. O-Phospho-4-hydroxy-L-threonine:2-oxoglutarate aminotransferase (EC 2.6.1.52), encoded by HDEN_RS02690 and HDEN_RS11885.
- L-Glutamine + Glyceraldehyde3-phosphate + D-Ribulose5-phosphate → 3 H2O + Phosphate + Pyridoxal phosphate + L-Glutamate + H+ in the cytosol. Pyridoxal 5-phosphate synthase, no gene assigned.